D-Glutamine and D-glutamate metabolism in Thermoproteus tenax (strain ATCC 35583 / NBRC 100435 / JCM 9277 / Kra 1)
Subsystem of Path2Models BMID000000140664, a genome-scale metabolic model of Thermoproteus tenax (strain ATCC 35583 / NBRC 100435 / JCM 9277 / Kra 1). It holds 3 reactions and 14 genes.
The model assigns no subsystems; reactions are grouped by the KEGG pathway of their KEGG reaction, so a group may be only a fragment of its pathway. Arrows are two-way because the pipeline did not curate directions.

1. L-Glutamine amidohydrolase, EC 1.4.1.13, 1.4.7.1, 3.5.1.2, 3.5.1.38, 4.3.3.6, 6.3.5.4, 6.3.5.5
   H2O + L-glutamine zwitterion <-> NH4(+) + L-glutamate  (intracellular)
   Genes: TTX_RS03030 [TTX_0627] or MetaCyc_GJSY_42_MONOMER or MetaCyc_GJSY_306_MONOMER or MetaCyc_GJSY_465_MONOMER or MetaCyc_GJSY_619_MONOMER or MetaCyc_GJSY_620_MONOMER or MetaCyc_GJSY_1972_MONOMER

2. L-glutamate:NAD+ oxidoreductase (deaminating), EC 1.4.1.2, 1.4.1.3, 1.4.1.4
   H2O + NAD(+) + L-glutamate <-> H(+) + NADH(2-) + NH4(+) + 2-oxoglutarate  (intracellular)
   Genes: TTX_RS05285 [TTX_1095] or TTX_RS05430 [TTX_1127] or TTX_RS04100 [TTX_0849] or TTX_RS08455 [TTX_1750] or TTX_RS09600 [TTX_1987]

3. L-Glutamate:NADP+ oxidoreductase (deaminating), EC 1.4.1.13, 1.4.1.2, 1.4.1.3, 1.4.1.4
   H2O + NADP(+) + L-glutamate <-> H(+) + NH4(+) + 2-oxoglutarate + NADPH  (intracellular)
   Genes: TTX_RS05285 [TTX_1095] or TTX_RS05430 [TTX_1127] or TTX_RS04100 [TTX_0849] or TTX_RS08455 [TTX_1750] or TTX_RS09600 [TTX_1987] or MetaCyc_GJSY_619_MONOMER or MetaCyc_GJSY_620_MONOMER or MetaCyc_GJSY_1972_MONOMER or MetaCyc_GJSY_1079_MONOMER or MetaCyc_GJSY_1108_MONOMER